Path2Models BMID000000142039: Tyrosine metabolism
Organism: Renibacterium salmoninarum (strain ATCC 33209 / DSM 20767 / JCM 11484 / NBRC 15589 / NCIMB 2235)
18 reactions and 24 genes.
The model assigns no subsystems; reactions are grouped by the KEGG pathway of their KEGG reaction, so a group may be only a fragment of its pathway. Arrows are two-way because the pipeline did not curate directions.

- 2 H(+) + succinate(2-) + NADPH <-> 4-oxobutanoate + H2O + NADP(+) in the intracellular. Succinate-semialdehyde:NADP+ oxidoreductase (EC 1.2.1.16, 1.2.1.79), encoded by RSal33209_3001 or MetaCyc_GHX1_3001_MONOMER or MetaCyc_GHX1_2605_MONOMER. KEGG R00714.
- H(+) + H(+) + (3E)-5-oxopent-3-ene-1,2,5-tricarboxylate + NADPH <-> 5-Carboxymethyl-2-hydroxymuconic semialdehyde + H2O + NADP(+) in the intracellular. 5-carboxymethyl-2-hydroxymuconic-semialdehyde:NADP+ oxidoreductase (EC 1.1.1.312, 1.2.1.45), encoded by RSal33209_1504. KEGG R04419.
- 2 H(+) + NADH(2-) + (3E)-5-oxopent-3-ene-1,2,5-tricarboxylate <-> 5-Carboxymethyl-2-hydroxymuconic semialdehyde + H2O + NAD(+) in the intracellular. 5-carboxymethyl-2-hydroxymuconic-semialdehyde:NAD+ oxidoreductase (EC 1.1.1.312, 1.2.1.45, 1.2.1.60), encoded by RSal33209_1504 or MetaCyc_GHX1_1504_MONOMER. KEGG R04418.
- H(+) + 5-Carboxymethyl-2-hydroxymuconic semialdehyde <-> dioxygen + (3,4-dihydroxyphenyl)acetate in the intracellular. 3,4-Dihydroxyphenylacetate:oxygen 2,3-oxidoreductase (decyclizing) (EC 1.13.11.15), encoded by MetaCyc_GHX1_1502_MONOMER or MetaCyc_GHX1_1503_MONOMER. KEGG R03303.
- H2O + (3,4-dihydroxyphenyl)acetate + NAD(+) <-> H(+) + NADH(2-) + dioxygen + 4-hydroxyphenylacetate in the intracellular. 4-hydroxyphenylacetate,NADH:oxygen oxidoreductase (3-hydroxylating) (EC 1.14.14.9), encoded by RSal33209_1499. KEGG R02698.
- 2 H(+) + NADH(2-) + succinate(2-) <-> 4-oxobutanoate + H2O + NAD(+) in the intracellular. Succinate-semialdehyde:NAD+ oxidoreductase (EC 1.2.1.16, 1.2.1.24), encoded by RSal33209_3001 or MetaCyc_GHX1_2605_MONOMER. KEGG R00713.
- H2O + (3,4-dihydroxyphenyl)acetate + NAD(+) <-> H(+) + NADH(2-) + 3-hydroxyphenylacetate + dioxygen in the intracellular. 3-Hydroxyphenylacetate,NADH:oxygen oxidoreductase (3-hydroxylating) (EC 1.14.14.9), encoded by RSal33209_1499. KEGG R03299.
- H(+) + NADH(2-) + (4-hydroxyphenyl)acetaldehyde <-> 2-(4-hydroxyphenyl)ethanol + NAD(+) in the intracellular. 4-Hydroxyphenylethanol:NAD+ oxidoreductase (EC 1.1.1.1, 1.1.1.90), encoded by MetaCyc_GHX1_820_MONOMER or MetaCyc_GHX1_2851_MONOMER. KEGG R04304.
- 3,4-dihydroxyphenylethyleneglycol + NAD(+) <-> H(+) + NADH(2-) + 3,4-dihydroxymandelaldehyde in the intracellular. 3,4-dihydroxyphenylethyleneglycol:NAD+ oxidoreductase (EC 1.1.1.1), encoded by MetaCyc_GHX1_820_MONOMER or MetaCyc_GHX1_2851_MONOMER. KEGG R04880.
- H(+) + H(+) + NADH(2-) + 3,4-dihydroxymandelate <-> 3,4-dihydroxymandelaldehyde + H2O + NAD(+) in the intracellular. 3,4-Dihydroxymandelaldehyde:NAD+ oxidoreductase (EC 1.2.1.3, 1.2.1.5), encoded by MetaCyc_GHX1_599_MONOMER or MetaCyc_GHX1_2313_MONOMER. KEGG R04882.
- 2 H(+) + NADH(2-) + (3,4-dihydroxyphenyl)acetate <-> 3,4-dihydroxyphenylacetaldehyde + H2O + NAD(+) in the intracellular. 3,4-Dihydroxyphenylacetaldehyde:NAD+ oxidoreductase (EC 1.2.1.29, 1.2.1.3, 1.2.1.5), encoded by MetaCyc_GHX1_599_MONOMER or MetaCyc_GHX1_2313_MONOMER. KEGG R03300.
- 2 H(+) + NADH(2-) + vanillylmandelate <-> 3-methoxy-4-hydroxyphenylglycolaldehyde + H2O + NAD(+) in the intracellular. 3-Methoxy-4-hydroxyphenylglycolaldehyde:NAD+ oxidoreductase (EC 1.2.1.3, 1.2.1.5), encoded by MetaCyc_GHX1_599_MONOMER or MetaCyc_GHX1_2313_MONOMER. KEGG R04891.
- H(+) + H2O + dioxygen + L-tyrosine zwitterion <-> H(+) + NH4(+) + 3-(4-hydroxyphenyl)pyruvate + hydrogen peroxide in the intracellular. L-Tyrosine:oxygen oxidoreductase (deaminating) (EC 1.4.3.2), encoded by RSal33209_0567 or RSal33209_0658 or RSal33209_0735. KEGG R00729.
- 2-oxoglutarate + L-tyrosine zwitterion <-> 3-(4-hydroxyphenyl)pyruvate + L-glutamate in the intracellular. L-tyrosine:2-oxoglutarate aminotransferase (EC 2.6.1.1, 2.6.1.5, 2.6.1.57, 2.6.1.9), encoded by RSal33209_0658 or RSal33209_0567 or RSal33209_0735. KEGG R00734.
- pyruvate + L-tyrosine zwitterion <-> 3-(4-hydroxyphenyl)pyruvate + L-alanine zwitterion in the intracellular. L-tyrosine:pyruvate aminotransferase (EC 2.6.1.58), encoded by RSal33209_0567 or RSal33209_0658 or RSal33209_0735. KEGG R09254.
- H2O + L-tyrosine zwitterion <-> NH4(+) + pyruvate + phenol in the intracellular. L-tyrosine phenol-lyase (deaminating; pyruvate-forming) (EC 4.1.99.2), encoded by MetaCyc_GHX1_1350_MONOMER or MetaCyc_GHX1_1351_MONOMER. KEGG R00728.
- H(+) + S-adenosyl-L-homocysteine + Hordenine <-> S-adenosyl-L-methionine + N-methyltyraminium in the intracellular. R03943 (EC 2.1.1.-), encoded by RSal33209_1190 or RSal33209_1377 or RSal33209_2093 or RSal33209_2397 or RSal33209_3115. KEGG R03943.
- H2O + 4-fumarylacetoacetate(2-) <-> H(+) + acetoacetate + fumarate(2-) in the intracellular. 4-fumarylacetoacetate fumarylhydrolase (EC 3.7.1.2), encoded by MetaCyc_GHX1_612_MONOMER or MetaCyc_GHX1_1062_MONOMER. KEGG R01364.

Genes: RSal33209_3001, MetaCyc_GHX1_2605_MONOMER, MetaCyc_GHX1_3001_MONOMER, RSal33209_1499, RSal33209_0658, RSal33209_0567, RSal33209_0735, RSal33209_1504, MetaCyc_GHX1_1504_MONOMER, RSal33209_1190, RSal33209_1377, RSal33209_2093, RSal33209_2397, RSal33209_3115, MetaCyc_GHX1_820_MONOMER, MetaCyc_GHX1_2851_MONOMER, MetaCyc_GHX1_1502_MONOMER, MetaCyc_GHX1_1503_MONOMER, MetaCyc_GHX1_1350_MONOMER, MetaCyc_GHX1_1351_MONOMER, MetaCyc_GHX1_612_MONOMER, MetaCyc_GHX1_1062_MONOMER, MetaCyc_GHX1_599_MONOMER, MetaCyc_GHX1_2313_MONOMER